One subsystem of input (galaxyproject/tools-iuc), a genome-scale metabolic model of an organism or community that the file does not name: 7 reactions and 5 genes.
The model file names no subsystems; reactions are grouped by the subsystem or pathway that their identifiers have in BiGG, VMH, KEGG or MetaCyc, so a group may be only a fragment of its pathway.

1. fumarate reductase, EC 1.3.5.1
   Fumarate + Menaquinol 8 -> Succinate + Menaquinone 8  (cytosol)
   Genes: (sp_P00363_FRDA_ECOLI or sp_P0AC41_SDHA_ECOLI or sp_P0AC47_FRDB_ECOLI) and sp_P0A8Q0_FRDC_ECOLI and sp_P0A8Q3_FRDD_ECOLI

2. fumarate reductase complex (i.e. FRD, involved in anaerobic respiration, repressed in aerobic respiration), EC 1.3.5.1
   Succinate + Ubiquinone-8 -> Fumarate + Ubiquinol-8  (cytosol)
   Genes: (sp_P00363_FRDA_ECOLI or sp_P0AC41_SDHA_ECOLI or sp_P0AC47_FRDB_ECOLI) and sp_P0A8Q0_FRDC_ECOLI and sp_P0A8Q3_FRDD_ECOLI

3. fumarate reductase, EC 1.3.5.1
   Fumarate + 2-Demethylmenaquinol 8 -> Succinate + 2-Demethylmenaquinone 8  (cytosol)
   Genes: (sp_P00363_FRDA_ECOLI or sp_P0AC41_SDHA_ECOLI or sp_P0AC47_FRDB_ECOLI) and sp_P0A8Q0_FRDC_ECOLI and sp_P0A8Q3_FRDD_ECOLI

4. Succinic dehydrogenase, EC 1.3.5.1
   Succinate + Ubiquinone-6 -> Fumarate + Ubiquinol-6  (cytosol)
   Genes: (sp_P00363_FRDA_ECOLI or sp_P0AC41_SDHA_ECOLI or sp_P0AC47_FRDB_ECOLI) and sp_P0A8Q0_FRDC_ECOLI and sp_P0A8Q3_FRDD_ECOLI

5. fumarate reductase, EC 1.3.5.1
   Fumarate + Menaquinol6 -> Succinate + Menaquinone6  (cytosol)
   Genes: (sp_P00363_FRDA_ECOLI or sp_P0AC41_SDHA_ECOLI or sp_P0AC47_FRDB_ECOLI) and sp_P0A8Q0_FRDC_ECOLI and sp_P0A8Q3_FRDD_ECOLI

6. succinate dehydrogenase (menaquinol 7:0 proton), EC 1.3.5.1
   Fumarate [cytosol] + mql7 [extracellular space] <-> Succinate [cytosol] + Menaquinone 7 [extracellular space]
   Genes: (sp_P00363_FRDA_ECOLI or sp_P0AC41_SDHA_ECOLI or sp_P0AC47_FRDB_ECOLI) and sp_P0A8Q0_FRDC_ECOLI and sp_P0A8Q3_FRDD_ECOLI

7. succinate dehydrogenase (methylmenaquinol 7: 0proton), EC 1.3.5.1
   Fumarate [cytosol] + methymenaquinol 7 [extracellular space] -> Succinate [cytosol] + methylmenaquinone 7 [extracellular space]
   Genes: (sp_P00363_FRDA_ECOLI or sp_P0AC41_SDHA_ECOLI or sp_P0AC47_FRDB_ECOLI) and sp_P0A8Q0_FRDC_ECOLI and sp_P0A8Q3_FRDD_ECOLI

Subsystem: succinate to chytochrome c oxidase via cytochrome c6